Xenobiotic tolerance in an organism or community that the file does not name
Subsystem of SRR9274656.asm1 (Gibbons-Lab/2021_microbiome_course_data), a genome-scale metabolic model of an organism or community that the file does not name. It holds 11 reactions and 3 genes.
The model file names no subsystems; reactions are grouped by the subsystem or pathway that their identifiers have in BiGG, VMH, KEGG or MetaCyc, so a group may be only a fragment of its pathway.

reaction | equation | compartment | EC | gene rule | PMID
TNTR1: TNT nitroreductase 4 Hydroxylamino 2 6 dinitrotoluene | H+ + 2 NADPH + 2 4 6 Trinitrotoluene => 4 Hydroxylamino 2 6 dinitrotoluene + H2O + 2 NADP+ | cytosol | - | k141_34_72 | -
TNTHAC1: 2 4 6 dinitrotoluene meisenheimer dihydrideTNT derived hydroxylamines condensation | 4 Hydroxylamino 2 6 dinitrotoluene + 2 4 6 trinitrotoluene Meisenheimer dihydride complex => N N bis 3 5 dinitrotolyl amine + H2O + Nitrite | cytosol | - | none (spontaneous) | -
DNTAep: N N bis 3 5 dinitrotolyl  amine extrusion pump | N N bis 3 5 dinitrotolyl amine [cytosol] + H+ [periplasm] => N N bis 3 5 dinitrotolyl amine [extracellular space] + H+ [cytosol] | several | - | k141_13_145 and k141_28_214 | -
TNTR1x: TNT nitroreductase 4 Hydroxylamino 2 6 dinitrotoluene | H+ + 2 NADH + 2 4 6 Trinitrotoluene => 4 Hydroxylamino 2 6 dinitrotoluene + H2O + 2 NAD+ | cytosol | - | k141_34_72 | -
TNTR2: TNT nitroreductase 2 Hydroxylamino 4 6 dinitrotoluene | H+ + 2 NADPH + 2 4 6 Trinitrotoluene => 2 Hydroxylamino 4 6 dinitrotoluene + H2O + 2 NADP+ | cytosol | - | k141_34_72 | -
TNTHAC2: 2 4 6 dinitrotoluene meisenheimer dihydrideTNT derived hydroxylamines condensation | 2 Hydroxylamino 4 6 dinitrotoluene + 2 4 6 trinitrotoluene Meisenheimer dihydride complex => N 2 methyl 3 5 dinitrophenyl 4 methyl 3 5 dinitroaniline + H2O + Nitrite | cytosol | - | none (spontaneous) | -
MDNTHAep: N  2 methyl 3 5 dinitrophenyl  4 methyl 3 5 dinitroaniline extrusion pump | N 2 methyl 3 5 dinitrophenyl 4 methyl 3 5 dinitroaniline [cytosol] + H+ [periplasm] => N 2 methyl 3 5 dinitrophenyl 4 methyl 3 5 dinitroaniline [extracellular space] + H+ [cytosol] | several | - | k141_13_145 and k141_28_214 | -
TNTR2x: TNT nitroreductase 2 Hydroxylamino 4 6 dinitrotoluene | H+ + 2 NADH + 2 4 6 Trinitrotoluene => 2 Hydroxylamino 4 6 dinitrotoluene + H2O + 2 NAD+ | cytosol | - | k141_34_72 | -
TNTR3: TNT nitroreductase Meisenheimer monohydride complex forming | H+ + NADPH + 2 2 4 6 Trinitrotoluene => NADP+ + 2 2 4 6 Trinitrotoluene Meisenheimer monohydride complex | cytosol | - | - | -
TNTR4: TNT nitroreductase Meisenheimer dihydride complex forming | H+ + NADPH + 2 2 4 6 Trinitrotoluene Meisenheimer monohydride complex => NADP+ + 2 2 4 6 trinitrotoluene Meisenheimer dihydride complex | cytosol | - | - | -
TNTep: 2 4 6 trinitrotoluene extrusion pump | H+ [periplasm] + 2 4 6 Trinitrotoluene [cytosol] => H+ [cytosol] + 2 4 6 Trinitrotoluene [extracellular space] | several | - | k141_13_145 and k141_28_214 | -